Cardiolipin Biosynthesis CL(18:1(9Z)/18:2(9Z,12Z)/20:2(11Z,14Z)/18:4(6Z,9Z,12Z,15Z)) (SMP0214866)

Organism: Homo sapiens
Category: Metabolite Pathway / Metabolic

Description
Cardiolipin (CL) is an important component of the inner mitochondrial membrane where it constitutes about 20% of the total lipid composition. It is essential for the optimal function of numerous enzymes that are involved in mitochondrial energy metabolism (Wikipedia). Cardiolipin biosynthesis occurs mainly in the mitochondria, but there also exists an alternative synthesis route for CDP-diacylglycerol that takes place in the endoplasmic reticulum. This second route may supplement this pathway. All membrane-localized enzymes are coloured dark green in the image. First, dihydroxyacetone phosphate (or glycerone phosphate) from glycolysis is used by the cytosolic enzyme glycerol-3-phosphate dehydrogenase [NAD(+)] to synthesize sn-glycerol 3-phosphate. Second, the mitochondrial outer membrane enzyme glycerol-3-phosphate acyltransferase esterifies an acyl-group to the sn-1 position of sn-glycerol 3-phosphate to form 1-acyl-sn-glycerol 3-phosphate (lysophosphatidic acid or LPA). Third, the enzyme 1-acyl-sn-glycerol-3-phosphate acyltransferase converts LPA into phosphatidic acid (PA or 1,2-diacyl-sn-glycerol 3-phosphate) by esterifying an acyl-group to the sn-2 position of the glycerol backbone. PA is then transferred to the inner mitochondrial membrane to continue cardiolipin synthesis. Fourth, magnesium-dependent phosphatidate cytidylyltransferase catalyzes the conversion of PA into CDP-diacylglycerol. Fifth, CDP-diacylglycerol--glycerol-3-phosphate 3-phosphatidyltransferase synthesizes phosphatidylglycerophosphate (PGP). Sixth, phosphatidylglycerophosphatase and protein-tyrosine phosphatase dephosphorylates PGP to form phosphatidylglycerol (PG). Last, cardiolipin synthase catalyzes the synthesis of cardiolipin by transferring a phosphatidyl group from a second CDP-diacylglycerol to PG. It requires a divalent metal cation cofactor.

Reactions among these elements
1. Dihydroxyacetone phosphate + NADH => Glycerol 3-phosphate + NAD; catalysed by Glycerol-3-phosphate dehydrogenase [NAD(+)], cytoplasmic (GPD1)
2. Oleoyl-CoA + Glycerol 3-phosphate => Coenzyme A + LysoPA(18:1(9Z)/0:0); catalysed by Glycerol-3-phosphate acyltransferase (GPAM), glycerol-3-phosphate acyltransferase
3. LysoPA(18:1(9Z)/0:0) + Linoleoyl-CoA => PA(18:1(9Z)/18:2(9Z,12Z)) + Coenzyme A; catalysed by 1-Acyl-sn-glycerol-3-phosphate acyltransferase epsilon (AGPAT5)
4. Cytidine triphosphate + PA(18:1(9Z)/18:2(9Z,12Z)) => Pyrophosphate + CDP-DG(18:1(9Z)/18:2(9Z,12Z)); catalysed by Phosphatidate cytidylyltransferase 2 (CDS2)
5. CDP-DG(18:1(9Z)/18:2(9Z,12Z)) + Glycerol 3-phosphate => PGP(18:1(9Z)/18:2(9Z,12Z)) + Cytidine monophosphate; catalysed by CDP-diacylglycerol--glycerol-3-phosphate 3-phosphatidyltransferase, mitochondrial (PGS1)

Proteins
Glycerol-3-phosphate dehydrogenase [NAD(+)], cytoplasmic (GPD1, P21695); 1-Acyl-sn-glycerol-3-phosphate acyltransferase epsilon (AGPAT5, Q9NUQ2); Phosphatidate cytidylyltransferase 2 (CDS2, O95674); CDP-diacylglycerol--glycerol-3-phosphate 3-phosphatidyltransferase, mitochondrial (PGS1, Q32NB8); Phosphatidylglycerophosphatase and protein-tyrosine phosphatase 1 (PTPMT1, Q8WUK0); Cardiolipin synthase (CRLS1, Q9UJA2); Glycerol-3-phosphate acyltransferase

Genes in the diagram
GPAM

Metabolites
CDP-DG(18:1(9Z)/18:2(9Z,12Z)); Coenzyme A; Cytidine monophosphate; Cytidine triphosphate; Dihydroxyacetone phosphate; Glycerol 3-phosphate; Hydrogen Ion; Linoleoyl-CoA; LysoPA(18:1(9Z)/0:0); NAD; NADH; Oleoyl-CoA; PA(18:1(9Z)/18:2(9Z,12Z)); PG(16:0/16:0); PGP(18:1(9Z)/18:2(9Z,12Z)); Phosphate; Pyrophosphate; Water

References
PMID 16678169, PMID 21173190, PMID 22409430, PMID 16460752, PMID 24549054, PMID 7772607, PMID 14702039, PMID 17974005